Degradation of flavonoids - Erwinia sp. LJJL01
KEGG pathway erwl00946
Organism: Erwinia sp. LJJL01 (Prokaryotes > Bacteria > Enterobacteria > Erwinia)
Derived from the reference map by orthology, which does not show that the pathway is active here.
Only part of this genome's gene assignments is listed here.
Class: Metabolism > Biosynthesis of other secondary metabolites

## Reactions
  Daidzin => Daidzein. Daidzin + H2O <=> Daidzein + beta-D-Glucose (R13051, EC 3.2.1.21). Catalysed by beta-glucosidase: bglX (ACLI4M_16705).
  Genistin => Genistein. Genistin + H2O <=> Genistein + beta-D-Glucose (R13052, EC 3.2.1.21). Catalysed by beta-glucosidase: bglX.
  Isoquercitrin => Quercetin. Isoquercitrin + H2O <=> Quercetin + beta-D-Glucose (R13065, EC 3.2.1.21). Catalysed by beta-glucosidase: bglX.
  Naringenin 7-O-beta-D-glucoside => Naringenin. Naringenin 7-O-beta-D-glucoside + H2O <=> Naringenin + beta-D-Glucose (R13081, EC 3.2.1.21). Catalysed by beta-glucosidase: bglX.
